One subsystem of Path2Models BMID000000141899, a genome-scale metabolic model of Clostridium sp. (strain SY8519): 1 reaction and 5 genes.
The model assigns no subsystems; reactions are grouped by the KEGG pathway of their KEGG reaction, so a group may be only a fragment of its pathway. Arrows are two-way because the pipeline did not curate directions.

1. R08034, EC 1.12.7.2, 1.12.99.6, 1.2.7.1, 1.2.7.4, 1.2.99.2, 2.1.1.245
   2,4-Diamino-6-nitrotoluene <-> 2,4-Diamino-6-hydroxylaminotoluene  (intracellular)
   Genes: CXIVA_20440 or CXIVA_20450 or CXIVA_20460 or CXIVA_20470 or CXIVA_04090
   KEGG R08034

Genes: CXIVA_20440, CXIVA_20450, CXIVA_20460, CXIVA_20470, CXIVA_04090

Subsystem: Nitrotoluene degradation